miBC2022_Adlercreutzia_agrestimuris_DSM109821-draft (thh32/MiMiC2): L-lysine biosynthesis VI
Organism: an organism or community that the file does not name
6 reactions and 5 genes.

1. meso-2,6-diaminoheptanedioate carboxy-lyase (L-lysine-forming) (rxn00313_c0), EC 4.1.1.20
   H+ + meso-2,6-Diaminopimelate => CO2 + L-Lysine  (cytosol)
   Genes: NODE_1_length_816679_cov_539.332728_193375_192113

2. ATP:L-aspartate 4-phosphotransferase (rxn00337_c0), EC 2.7.2.4
   ATP + L-Aspartate <=> ADP + 4-Phospho-L-aspartate  (cytosol)
   Genes: NODE_1_length_816679_cov_539.332728_132005_130818

3. L-Aspartate-4-semialdehyde:NADP+ oxidoreductase (phosphorylating) (rxn01643_c0), EC 1.2.1.11
   Phosphate + NADP + L-Aspartate4-semialdehyde <=> H+ + NADPH + 4-Phospho-L-aspartate  (cytosol)
   Genes: NODE_1_length_816679_cov_539.332728_130710_129667

4. L-Aspartate-4-semialdehyde hydro-lyase (adding pyruvate and cyclizing) (rxn01644_c0), EC 4.3.3.7, 4.2.1.52
   Pyruvate + L-Aspartate4-semialdehyde => H+ + H2O + (2S,4S)-4-Hydroxy-2,3,4,5-tetrahydrodipicolinate  (cytosol)
   Genes: NODE_3_length_287758_cov_510.490171_110547_111419

5. 2,3,4,5-Tetrahydrodipicolinate:NAD+ oxidoreductase (rxn02928_c0), EC 1.17.1.8, 1.3.1.26
   H+ + NADH + (2S,4S)-4-Hydroxy-2,3,4,5-tetrahydrodipicolinate => H2O + NAD + tetrahydrodipicolinate  (cytosol)
   Genes: NODE_3_length_287758_cov_510.490171_109685_110449

6. 2,3,4,5-Tetrahydrodipicolinate:NADP+ oxidoreductase (rxn02929_c0), EC 1.17.1.8, 1.3.1.26
   H+ + NADPH + (2S,4S)-4-Hydroxy-2,3,4,5-tetrahydrodipicolinate => H2O + NADP + tetrahydrodipicolinate  (cytosol)
   Genes: NODE_3_length_287758_cov_510.490171_109685_110449